Organism: Mus musculus
Category: Metabolite Pathway / Metabolic
Propagated by homology from PW016379

Summary:
Phosphatidylethanolamines (PE) are a class of phospholipids that incorporate a phosphoric acid headgroup into a diacylglycerol backbone. They are the second most abundant phospholipid in eukaryotic cell membranes, and contrary to phosphatidylcholine, it is concentrated with phosphatidylserine in the cell membrane's inner leaflet. In the visualization, all enzymes that are dark green in colour are membrane-localized. The first pathway synthesizes phosphatidylethanolamine from ethanolamine via the Kennedy pathway. First, the cytosol-localized enzyme choline/ethanolamine kinase catalyzes the conversion of choline into phosphocholine. Second, choline-phosphate cytidylyltransferase, localized to the endoplasmic reticulum membrane, catalyzes the conversion of phosphocholine to CDP-choline. Last, choline/ethanolaminephosphotransferase catalyzes phosphatidylcholine biosynthesis from CDP-choline. It requires either magnesium or manganese ions as cofactors. Phosphatidylethanolamine is also synthesized from phosphatidylserine at the mitochondrial inner membrane by phosphatidylserine decarboxylase. Phosphatidylserine, itself, is synthesized using a base-exchange reaction with phosphatidylcholine. This reaction is catalyzed by phosphatidylserine synthase which is located in the endoplasmic reticulum membrane.

Reactions:
1. L-Serine + PC(20:3(5Z,8Z,11Z)/20:4(5Z,8Z,11Z,14Z)) => PS(20:3(5Z,8Z,11Z)/20:4(5Z,8Z,11Z,14Z)) + Choline; catalyst: Phosphatidylserine synthase 1 (Ptdss1); EC 2.7.8.-
2. Transport: PS(20:3(5Z,8Z,11Z)/20:4(5Z,8Z,11Z,14Z)) [Endoplasmic Reticulum Membrane] => PS(20:3(5Z,8Z,11Z)/20:4(5Z,8Z,11Z,14Z)) [Mitochondrial Inner Membrane]
3. PS(20:3(5Z,8Z,11Z)/20:4(5Z,8Z,11Z,14Z)) => Carbon dioxide + PE(20:3(5Z,8Z,11Z)/20:4(5Z,8Z,11Z,14Z)); catalyst: Phosphatidylserine decarboxylase proenzyme, mitochondrial (Pisd)
4. Transport: PE(20:3(5Z,8Z,11Z)/20:4(5Z,8Z,11Z,14Z)) [Endoplasmic Reticulum Membrane] => PE(20:3(5Z,8Z,11Z)/20:4(5Z,8Z,11Z,14Z)) [Mitochondrial Inner Membrane]
5. Ethanolamine + Adenosine triphosphate => Adenosine diphosphate + Hydrogen Ion + O-Phosphoethanolamine; catalyst: Choline kinase alpha (Chka); EC 2.7.1.82
6. Cytidine triphosphate + O-Phosphoethanolamine => CDP-Ethanolamine + Pyrophosphate; catalyst: Ethanolamine-phosphate cytidylyltransferase (Pcyt2); EC 2.7.7.14
7. DG(20:3(5Z,8Z,11Z)/20:4(5Z,8Z,11Z,14Z)/0:0) + CDP-Ethanolamine => Cytidine monophosphate + PE(20:3(5Z,8Z,11Z)/20:4(5Z,8Z,11Z,14Z)); catalyst: Choline/ethanolaminephosphotransferase 1 (Cept1)

Linked pathways:
Phosphatidylcholine Biosynthesis via PC(20:3(5Z,8Z,11Z)/20:4(5Z,8Z,11Z,14Z))

Proteins:
Phosphatidylserine synthase 1 (Ptdss1, Q99LH2); Ethanolamine-phosphate cytidylyltransferase (Pcyt2, Q922E4); Choline kinase alpha (Chka, O54804); Choline/ethanolaminephosphotransferase 1 (Cept1, Q8BGS7); Phosphatidylserine decarboxylase proenzyme, mitochondrial (Pisd, Q8BSF4)

Metabolites:
Adenosine diphosphate; Adenosine triphosphate; CDP-Ethanolamine; Carbon dioxide; Choline; Cytidine monophosphate; Cytidine triphosphate; DG(20:3(5Z,8Z,11Z)/20:4(5Z,8Z,11Z,14Z)/0:0); Ethanolamine; Hydrogen Ion; L-Serine; O-Phosphoethanolamine; PC(20:3(5Z,8Z,11Z)/20:4(5Z,8Z,11Z,14Z)); PE(20:3(5Z,8Z,11Z)/20:4(5Z,8Z,11Z,14Z)); PS(20:3(5Z,8Z,11Z)/20:4(5Z,8Z,11Z,14Z)); Pyrophosphate

References:
PMID 19468303, PMID 15489334, PMID 15161093, PMID 21183079, PMID 10432300, PMID 16141072, PMID 6862014

Pathway: Phosphatidylethanolamine Biosynthesis PE(20:3(5Z,8Z,11Z)/20:4(5Z,8Z,11Z,14Z)) (SMP0071617, PW072633)